icosapentaenoate biosynthesis III (8-desaturase, mammals) in Hyphomicrobium nitrativorans
Subsystem of Hyphomicrobium-nitrativorans (paromita98/RECONSTRUCTION-OF-GENOME-SCALE-METABOLIC-MODEL), a genome-scale metabolic model of Hyphomicrobium nitrativorans. It holds 33 reactions and 1 gene.

reaction | equation | compartment | EC | gene rule | PMID
rxn00873_c0: Butanoate:CoA ligase (AMP-forming) | ATP + CoA + Butyrate -> H+ + AMP + PPi + Butyryl-CoA | cytosol | 6.2.1.3 | NC_022997_1_2398659_2400329 | -
rxn00947_c0: Palmitate:CoA ligase (AMP-forming) | ATP + CoA + Palmitate -> H+ + AMP + PPi + Palmitoyl-CoA | cytosol | 6.2.1.3 | NC_022997_1_2398659_2400329 | -
rxn05247_c0: FACOAL140(ISO) | ATP + CoA + fa1 -> AMP + PPi + fa1coa | cytosol | 6.2.1.3 | NC_022997_1_2398659_2400329 | -
rxn05248_c0: FACOAL150(anteiso) | ATP + CoA + fa4 -> AMP + PPi + fa4coa | cytosol | 6.2.1.3 | NC_022997_1_2398659_2400329 | -
rxn05249_c0: FACOAL150(ISO) | ATP + CoA + fa3 -> AMP + PPi + fa3coa | cytosol | 6.2.1.3 | NC_022997_1_2398659_2400329 | -
rxn05250_c0: FACOAL160(ISO) | ATP + CoA + fa6 -> AMP + PPi + fa6coa | cytosol | 6.2.1.3 | NC_022997_1_2398659_2400329 | -
rxn05251_c0: FACOAL170(anteiso) | ATP + CoA + fa12 -> AMP + PPi + fa12coa | cytosol | 6.2.1.3 | NC_022997_1_2398659_2400329 | -
rxn05252_c0: FACOAL170(ISO) | ATP + CoA + fa11 -> AMP + PPi + fa11coa | cytosol | 6.2.1.3 | NC_022997_1_2398659_2400329 | -
rxn05736_c0: acyl-coenzyme A ligase | ATP + CoA + Myristic acid -> H+ + AMP + PPi + Myristoyl-CoA | cytosol | 6.2.1.3 | NC_022997_1_2398659_2400329 | -
rxn08448_c0: fatty-acid-CoA ligase (decanoate transport via vectoral Co-A coupling) | ATP [cytosol] + CoA [cytosol] + H+ [extracellular space] + Decanoate [extracellular space] -> 2 H+ [cytosol] + AMP [cytosol] + PPi [cytosol] + Decanoyl-CoA [cytosol] | several | 6.2.1.3 | NC_022997_1_2398659_2400329 | -
rxn08449_c0: fatty-acid-CoA ligase (dodecanoate transport via vectoral Co-A coupling) | ATP [cytosol] + CoA [cytosol] + H+ [extracellular space] + ddca [extracellular space] -> 2 H+ [cytosol] + AMP [cytosol] + PPi [cytosol] + Lauroyl-CoA [cytosol] | several | 6.2.1.3 | NC_022997_1_2398659_2400329 | -
rxn08450_c0: fatty-acid-CoA ligase (tetradecanoate transport via vectoral Co-A coupling) | ATP [cytosol] + CoA [cytosol] + H+ [extracellular space] + Myristic acid [extracellular space] -> 2 H+ [cytosol] + AMP [cytosol] + PPi [cytosol] + Myristoyl-CoA [cytosol] | several | 6.2.1.3 | NC_022997_1_2398659_2400329 | -
rxn08451_c0: fatty-acid-CoA ligase (tetradecenoate transport via vectoral Co-A coupling) | ATP [cytosol] + CoA [cytosol] + H+ [extracellular space] + tetradecenoate [extracellular space] -> H+ [cytosol] + AMP [cytosol] + PPi [cytosol] + Tetradecenoyl-CoA [cytosol] | several | 6.2.1.3 | NC_022997_1_2398659_2400329 | -
rxn08452_c0: fatty-acid-CoA ligase (hexadecanoate transport via vectoral Co-A coupling) | ATP [cytosol] + CoA [cytosol] + H+ [extracellular space] + Palmitate [extracellular space] -> 2 H+ [cytosol] + AMP [cytosol] + PPi [cytosol] + Palmitoyl-CoA [cytosol] | several | 6.2.1.3 | NC_022997_1_2398659_2400329 | -
rxn08453_c0: fatty-acid-CoA ligase (hexadecenoate transport via vectoral Co-A coupling) | ATP [cytosol] + CoA [cytosol] + H+ [extracellular space] + hexadecenoate [extracellular space] -> H+ [cytosol] + AMP [cytosol] + PPi [cytosol] + Hexadecenoyl-CoA [cytosol] | several | 6.2.1.3 | NC_022997_1_2398659_2400329 | -
rxn08454_c0: fatty-acid-CoA ligase (octadecanoate transport via vectoral Co-A coupling) | ATP [cytosol] + CoA [cytosol] + H+ [extracellular space] + ocdca [extracellular space] -> 2 H+ [cytosol] + AMP [cytosol] + PPi [cytosol] + strcoa [cytosol] | several | 6.2.1.3 | NC_022997_1_2398659_2400329 | -
rxn08455_c0: fatty-acid-CoA ligase (octadecenoate transport via vectoral Co-A coupling) | ATP [cytosol] + CoA [cytosol] + H+ [extracellular space] + octadecenoate [extracellular space] -> H+ [cytosol] + AMP [cytosol] + PPi [cytosol] + Octadecenoyl-CoA [cytosol] | several | 6.2.1.3 | NC_022997_1_2398659_2400329 | -
rxn08456_c0: fatty-acid-CoA ligase (hexanoate transport via vectoral Co-A coupling) | ATP [cytosol] + CoA [cytosol] + H+ [extracellular space] + Hexanoate [extracellular space] -> 2 H+ [cytosol] + AMP [cytosol] + PPi [cytosol] + Hexanoyl-CoA [cytosol] | several | 6.2.1.3 | NC_022997_1_2398659_2400329 | -
rxn08457_c0: fatty-acid-CoA ligase (octanoate transport via vectoral Co-A coupling) | ATP [cytosol] + CoA [cytosol] + H+ [extracellular space] + octanoate [extracellular space] -> 2 H+ [cytosol] + AMP [cytosol] + PPi [cytosol] + Octanoyl-CoA [cytosol] | several | 6.2.1.3 | NC_022997_1_2398659_2400329 | -
rxn09444_c0: octanoyl-CoA ligase | ATP + CoA + octanoate -> H+ + AMP + PPi + Octanoyl-CoA | cytosol | 6.2.1.3 | NC_022997_1_2398659_2400329 | -
rxn09447_c0: fatty-acid--CoA ligase (octadecynoate) | ATP + CoA + octadecynoate -> AMP + PPi + Octadecynoyl-CoA | cytosol | 6.2.1.3 | NC_022997_1_2398659_2400329 | -
rxn09449_c0: acyl-coenzyme A ligase | ATP + CoA + ocdca -> H+ + AMP + PPi + strcoa | cytosol | 6.2.1.3 | NC_022997_1_2398659_2400329 | -
rxn09452_c0: acyl-coenzyme A ligase | ATP + CoA + ddca -> H+ + AMP + PPi + Lauroyl-CoA | cytosol | 6.2.1.3 | NC_022997_1_2398659_2400329 | -
rxn09453_c0: fatty-acid--CoA ligase (decanoate), peroxisomal | ATP + CoA + Decanoate -> H+ + AMP + PPi + Decanoyl-CoA | cytosol | 6.2.1.3 | NC_022997_1_2398659_2400329 | -
rxn10019_c0: fatty-acid--CoA ligase (Iso-C16:1) | ATP + CoA + Fatty acid (Iso-C16:1) <-> H+ + AMP + PPi + Iso-C16:1 CoA | cytosol | 6.2.1.3 | NC_022997_1_2398659_2400329 | -
rxn10020_c0: fatty-acid--CoA ligase (anteiso-C17:1) | ATP + CoA + Fatty acid (Anteiso-C17:1) <-> H+ + AMP + PPi + Anteiso-C17:1 CoA | cytosol | 6.2.1.3 | NC_022997_1_2398659_2400329 | -
rxn10021_c0: fatty-acid--CoA ligase (Iso-C17:1) | ATP + CoA + Fatty acid (Iso-C17:1) <-> H+ + AMP + PPi + Iso-C17:1 CoA | cytosol | 6.2.1.3 | NC_022997_1_2398659_2400329 | -
rxn10404_c0: fatty-acid--CoA ligase (Iso-C14:0) | ATP + CoA + fa1 -> AMP + PPi + Iso-C14:0 CoA | cytosol | 6.2.1.3 | NC_022997_1_2398659_2400329 | -
rxn10405_c0: fatty-acid--CoA ligase (anteiso-C15:0) | ATP + CoA + fa4 -> AMP + PPi + Anteiso-C15:0 CoA | cytosol | 6.2.1.3 | NC_022997_1_2398659_2400329 | -
rxn10406_c0: fatty-acid--CoA ligase (Iso-C15:0) | ATP + CoA + fa3 -> AMP + PPi + Iso-C15:0 CoA | cytosol | 6.2.1.3 | NC_022997_1_2398659_2400329 | -
rxn10407_c0: fatty-acid--CoA ligase (Iso-C16:0) | ATP + CoA + fa6 -> AMP + PPi + Iso-C16:0 CoA | cytosol | 6.2.1.3 | NC_022997_1_2398659_2400329 | -
rxn10409_c0: fatty-acid--CoA ligase (Iso-C17:0) | ATP + CoA + fa11 -> AMP + PPi + Iso-C17:0 CoA | cytosol | 6.2.1.3 | NC_022997_1_2398659_2400329 | -
rxn12282_c0: acyl coa transferase (c18:1(c9)) | ATP + CoA + Oleate -> H+ + AMP + PPi + cis-octadec-9-enoyl-coa | cytosol | 6.2.1.3 | NC_022997_1_2398659_2400329 | -